One subsystem of new_model_v3 (LewisLabUCSD/celegans_reconciliation), a genome-scale metabolic model of an organism or community that the file does not name: 16 reactions and 12 genes.

reaction | equation | compartment | EC | gene rule | PMID
5-methyltetrahydropteroyltriglutamate--homocysteine S-methyltransferase | L-Homocysteine + 5-methyltetrahydropteroyltri-L-glutamate <=> L-Methionine + tetrahydropteroyltri-L-glutamate | cytosol | 2.1.1.14 | - | -
RXN_7605_c | 5,6,7,8-Tetrahydrofolate + S-Adenosyl-L-methionine <=> H+ + 5-Methyltetrahydrofolate + S-Adenosyl-L-homocysteine | cytosol | 2.1.1.- | - | -
RXN0_2161_c | ATP + L-Serine + tRNA(sec) => AMP + Diphosphate + L-Seryl-tRNA(Sec) | cytosol | 6.1.1.11 | (W03B1.4) or (W03B1.4) | 11035803
L-seryl-tRNASec kinase | ATP + L-Seryl-tRNA(Sec) => ADP + O-phospho-L-seryl-tRNASec | cytosol | 2.7.1.- | - | -
O-phosphoseryl-tRNASec selenium transferase | Selenophosphate + O-phospho-L-seryl-tRNASec => H2O + Diphosphate + L-Selenocysteinyl-tRNA(Sec) | cytosol | 2.9.1.- | - | -
RXN0_2161_m | ATP + L-Serine + tRNA(sec) => Diphosphate + AMP + L-seryl-tRNA(sec) | mitochondrion | 6.1.1.11 | W03B1.4 | 12529635
Cystathionine γ-lyase | H2O + L-Cystathionine => H+ + 2-Oxobutanoate + L-Cysteine + ammonia | cytosol | 4.4.1.1 | (ZK1127.10) or (F22B8.6) or (C12C8.2) | 17676955, 16964508
Cysteine Desulfhydrase | H2O + L-Cysteine <=> H+ + Pyruvate + Hydrogen sulfide + ammonia | cytosol | 4.4.1.1 | (ZK1127.10) or (F22B8.6) or (C12C8.2) | 17676955, 16964508
acireductone synthase | H2O + 2,3-diketo-5-methylthio-1-phosphopentane => H+ + Phosphate + 1,2-dihydroxy-5-(methylthio)pent-1-en-3-one | cytosol | 3.1.3.77 | F58H1.3 | -
Acireductone dioxygenase (Fe(2+)-requiring) | O2 + 1,2-dihydroxy-5-(methylthio)pent-1-en-3-one => H+ + 2-keto-4-methylthiobutyrate + Formate | cytosol | 1.13.11.54 | F42F12.4 | -
R146_RXN_c | O2 + 1,2-dihydroxy-5-(methylthio)pent-1-en-3-one <=> H+ + Formate + carbon monoxide + 3-S-methylthiopropionate | cytosol | 1.13.11.53 | F42F12.4 | -
3-sulfino-alanine transaminase (irreversible) | 2-Oxoglutarate + 3-Sulfino-L-alanine => L-Glutamate + 3-Sulfinopyruvate | cytosol | 2.6.1.1 | (T01C8.5) or (T01C8.4) or (C14F11.1) or (C14E2.2) | -
serine O-acetyltransferase | Acetyl-CoA + L-Serine => Coenzyme A + O-Acetyl-L-serine | cytosol | 2.3.1.30 | - | -
glutamic phenylpyruvic aminotransferase | L-Glutamate + 2-keto-4-methylthiobutyrate => 2-Oxoglutarate + L-Methionine | mitochondrion | 2.6.1.5 | F42D1.2 | 15338614, 17850180
L-Cysteine:2-oxoglutarate aminotransferase | 2-Oxoglutarate + L-Cysteine <=> L-Glutamate + Mercaptopyruvate | mitochondrion | 2.6.1.1 | (C44E4.3) or (C14F11.1) | -
3-sulfino-alanine transaminase (irreversible) | 2-Oxoglutarate + 3-Sulfino-L-alanine => L-Glutamate + 3-Sulfinopyruvate | mitochondrion | 2.6.1.1 | (C44E4.3) or (C14F11.1) | -

Subsystem: cysteine and methionine metabolism